# 2-Oxocarboxylic acid metabolism - Roseovarius sp. AK1035
KEGG pathway rok01210
Organism: Roseovarius sp. AK1035 (Prokaryotes > Bacteria > Alphaproteobacteria > Roseovarius)
Projected from a reference pathway through KEGG orthologs, so not all of it need apply to this organism.
Class: Pathway map

Valine/isoleucine biosynthesis, pyruvate => valine / 2-oxobutanoate => isoleucine (module M00019, complete in this genome):
1. Pyruvate => (S)-2-Acetolactate. (S)-2-Acetolactate + CO2 <=> 2 Pyruvate (R00226, EC 2.2.1.6). Catalysed by acetolactate synthase I/II/III large subunit: RAK1035_0915, RAK1035_1726, RAK1035_2163, RAK1035_2733; acetolactate synthase I/III small subunit: RAK1035_2732.
2. (S)-2-Acetolactate <=> 3-Hydroxy-3-methyl-2-oxobutanoic acid (R05071, EC 1.1.1.86). Catalysed by ketol-acid reductoisomerase: RAK1035_2269.
3. 3-Hydroxy-3-methyl-2-oxobutanoic acid => (R)-2,3-Dihydroxy-3-methylbutanoate. (R)-2,3-Dihydroxy-3-methylbutanoate + NADP+ <=> 3-Hydroxy-3-methyl-2-oxobutanoic acid + NADPH + H+ (R04440, EC 1.1.1.86). Catalysed by ketol-acid reductoisomerase: RAK1035_2269.
* Alternative to steps 2-3: (S)-2-Acetolactate => (R)-2,3-Dihydroxy-3-methylbutanoate. (R)-2,3-Dihydroxy-3-methylbutanoate + NADP+ <=> (S)-2-Acetolactate + NADPH + H+ (R04439, EC 1.1.1.86). Catalysed by ketol-acid reductoisomerase: RAK1035_2269.
4. (R)-2,3-Dihydroxy-3-methylbutanoate => 3-Methyl-2-oxobutanoic acid. (R)-2,3-Dihydroxy-3-methylbutanoate <=> 3-Methyl-2-oxobutanoic acid + H2O (R04441, EC 4.2.1.9). Catalysed by dihydroxy-acid dehydratase: RAK1035_3865.
5. 3-Methyl-2-oxobutanoic acid <=> L-Valine. L-Valine + 2-Oxoglutarate <=> 3-Methyl-2-oxobutanoic acid + L-Glutamate (R01214, EC 2.6.1.42). Catalysed by branched-chain amino acid aminotransferase: RAK1035_0214, RAK1035_1032.
6. New starting compound: 2-Oxobutanoate => (S)-2-Aceto-2-hydroxybutanoate. Pyruvate + 2-Oxobutanoate <=> (S)-2-Aceto-2-hydroxybutanoate + CO2 (R08648, EC 2.2.1.6). Catalysed by acetolactate synthase I/II/III large subunit: RAK1035_0915, RAK1035_1726, RAK1035_2163, RAK1035_2733; acetolactate synthase I/III small subunit: RAK1035_2732.
7. (S)-2-Aceto-2-hydroxybutanoate <=> (R)-3-Hydroxy-3-methyl-2-oxopentanoate (R05069, EC 1.1.1.86). Catalysed by ketol-acid reductoisomerase: RAK1035_2269.
8. (R)-3-Hydroxy-3-methyl-2-oxopentanoate => (R)-2,3-Dihydroxy-3-methylpentanoate. (R)-2,3-Dihydroxy-3-methylpentanoate + NADP+ <=> (R)-3-Hydroxy-3-methyl-2-oxopentanoate + NADPH + H+ (R05068, EC 1.1.1.86). Catalysed by ketol-acid reductoisomerase: RAK1035_2269.
9. (R)-2,3-Dihydroxy-3-methylpentanoate => (S)-3-Methyl-2-oxopentanoic acid. (R)-2,3-Dihydroxy-3-methylpentanoate <=> (S)-3-Methyl-2-oxopentanoic acid + H2O (R05070, EC 4.2.1.9). Catalysed by dihydroxy-acid dehydratase: RAK1035_3865.
10. (S)-3-Methyl-2-oxopentanoic acid <=> L-Isoleucine. L-Isoleucine + 2-Oxoglutarate <=> (S)-3-Methyl-2-oxopentanoic acid + L-Glutamate (R02199, EC 2.6.1.42). Catalysed by branched-chain amino acid aminotransferase: RAK1035_0214, RAK1035_1032.

Citrate cycle, first carbon oxidation, oxaloacetate => 2-oxoglutarate (module M00010, complete in this genome):
1. Oxaloacetate + Acetyl-CoA => Citrate. Citrate + CoA <=> Acetyl-CoA + H2O + Oxaloacetate (R00351, EC 2.3.3.1). Catalysed by citrate synthase: RAK1035_3376.
2. Citrate => Isocitrate. Citrate <=> cis-Aconitate + H2O (R01325, EC 4.2.1.3). Catalysed by aconitate hydratase: RAK1035_3660. Then: Isocitrate <=> cis-Aconitate + H2O (R01900, EC 4.2.1.3). Catalysed by aconitate hydratase: RAK1035_3660. Alternatively: Citrate <=> Isocitrate (R01324, EC 4.2.1.3). Catalysed by aconitate hydratase: RAK1035_3660.
3. Isocitrate => 2-Oxoglutarate. Isocitrate + NADP+ <=> Oxalosuccinate + NADPH + H+ (R01899, EC 1.1.1.42). Catalysed by isocitrate dehydrogenase: RAK1035_1450. Then: Oxalosuccinate <=> 2-Oxoglutarate + CO2 (R00268, EC 1.1.1.42). Catalysed by isocitrate dehydrogenase: RAK1035_1450. Alternatively: Isocitrate + NADP+ <=> 2-Oxoglutarate + CO2 + NADPH + H+ (R00267, EC 1.1.1.42). Catalysed by isocitrate dehydrogenase: RAK1035_1450.

Ornithine biosynthesis, glutamate => ornithine (module M00028, complete in this genome):
1. L-Glutamate => N-Acetyl-L-glutamate. Acetyl-CoA + L-Glutamate <=> CoA + N-Acetyl-L-glutamate (R00259, EC 2.3.1.1). Catalysed by glutamate N-acetyltransferase / amino-acid N-acetyltransferase: RAK1035_1306.
2. N-Acetyl-L-glutamate => N-Acetyl-L-glutamate 5-phosphate. ATP + N-Acetyl-L-glutamate <=> ADP + N-Acetyl-L-glutamate 5-phosphate (R02649, EC 2.7.2.8). Catalysed by acetylglutamate kinase: RAK1035_1762.
3. N-Acetyl-L-glutamate 5-phosphate => N-Acetyl-L-glutamate 5-semialdehyde. N-Acetyl-L-glutamate 5-semialdehyde + Orthophosphate + NADP+ <=> N-Acetyl-L-glutamate 5-phosphate + NADPH + H+ (R03443, EC 1.2.1.38). Catalysed by N-acetyl-gamma-glutamyl-phosphate reductase: RAK1035_3384.
4. N-Acetyl-L-glutamate 5-semialdehyde => N-Acetylornithine. N-Acetylornithine + 2-Oxoglutarate <=> N-Acetyl-L-glutamate 5-semialdehyde + L-Glutamate (R02283, EC 2.6.1.11). Catalysed by acetylornithine/N-succinyldiaminopimelate aminotransferase: RAK1035_3349.
5. N-Acetylornithine => L-Ornithine. N-Acetylornithine + H2O <=> Acetate + L-Ornithine (R00669, EC 3.5.1.16). Catalysed by acetylornithine deacetylase: RAK1035_2256, RAK1035_3793. Alternatively: N-Acetylornithine + L-Glutamate <=> L-Ornithine + N-Acetyl-L-glutamate (R02282, EC 2.3.1.35). Catalysed by glutamate N-acetyltransferase / amino-acid N-acetyltransferase: RAK1035_1306.

Leucine biosynthesis, 2-oxoisovalerate => 2-oxoisocaproate (module M00432, complete in this genome):
1. 3-Methyl-2-oxobutanoic acid + Acetyl-CoA => alpha-Isopropylmalate. alpha-Isopropylmalate + CoA <=> Acetyl-CoA + 3-Methyl-2-oxobutanoic acid + H2O (R01213, EC 2.3.3.13). Catalysed by 2-isopropylmalate synthase: RAK1035_2443, RAK1035_3356.
2. alpha-Isopropylmalate => (2R,3S)-3-Isopropylmalate. alpha-Isopropylmalate <=> 2-Isopropylmaleate + H2O (R03968, EC 4.2.1.33). Catalysed by 3-isopropylmalate/(R)-2-methylmalate dehydratase large subunit: RAK1035_0220; 3-isopropylmalate/(R)-2-methylmalate dehydratase small subunit: RAK1035_0221. Then: (2R,3S)-3-Isopropylmalate <=> 2-Isopropylmaleate + H2O (R04001, EC 4.2.1.33). Catalysed by 3-isopropylmalate/(R)-2-methylmalate dehydratase large subunit: RAK1035_0220; 3-isopropylmalate/(R)-2-methylmalate dehydratase small subunit: RAK1035_0221.
3. (2R,3S)-3-Isopropylmalate => 4-Methyl-2-oxopentanoate. (2R,3S)-3-Isopropylmalate + NAD+ <=> (2S)-2-Isopropyl-3-oxosuccinate + NADH + H+ (R04426, EC 1.1.1.85). Catalysed by 3-isopropylmalate dehydrogenase: RAK1035_0224. Then: 4-Methyl-2-oxopentanoate + CO2 <=> (2S)-2-Isopropyl-3-oxosuccinate (R01652). Non-enzymatic.

Ectoine biosynthesis, aspartate => ectoine (module M00033, complete in this genome):
1. L-Aspartate => 4-Phospho-L-aspartate. ATP + L-Aspartate <=> ADP + 4-Phospho-L-aspartate (R00480, EC 2.7.2.4). Catalysed by aspartate kinase: RAK1035_0061, RAK1035_1010.
2. 4-Phospho-L-aspartate => L-Aspartate 4-semialdehyde. L-Aspartate 4-semialdehyde + Orthophosphate + NADP+ <=> 4-Phospho-L-aspartate + NADPH + H+ (R02291, EC 1.2.1.11). Catalysed by aspartate-semialdehyde dehydrogenase: RAK1035_1242.
3. L-Aspartate 4-semialdehyde => L-2,4-Diaminobutanoate. L-Glutamate + L-Aspartate 4-semialdehyde <=> 2-Oxoglutarate + L-2,4-Diaminobutanoate (R06977, EC 2.6.1.76). Catalysed by diaminobutyrate-2-oxoglutarate transaminase: RAK1035_1008.
4. L-2,4-Diaminobutanoate => N(gamma)-Acetyldiaminobutyrate. L-2,4-Diaminobutanoate + Acetyl-CoA <=> N(gamma)-Acetyldiaminobutyrate + CoA (R06978, EC 2.3.1.178). Catalysed by L-2,4-diaminobutyric acid acetyltransferase: RAK1035_1007.
5. N(gamma)-Acetyldiaminobutyrate => Ectoine. N(gamma)-Acetyldiaminobutyrate <=> H2O + Ectoine (R06979, EC 4.2.1.108). Catalysed by L-ectoine synthase: RAK1035_1009.

Isoleucine biosynthesis, pyruvate => 2-oxobutanoate (module M00535, partly present):
1. Pyruvate => (R)-2-Methylmalate. Reaction R07399. No gene is listed for this step.
2. (R)-2-Methylmalate => 2-Methylmaleate. (R)-2-Methylmalate <=> 2-Methylmaleate + H2O (R03896, EC 4.2.1.35). Catalysed by 3-isopropylmalate/(R)-2-methylmalate dehydratase large subunit: RAK1035_0220; 3-isopropylmalate/(R)-2-methylmalate dehydratase small subunit: RAK1035_0221.
3. 2-Methylmaleate => D-erythro-3-Methylmalate. 2-Methylmaleate + H2O <=> D-erythro-3-Methylmalate (R03898, EC 4.2.1.35). Catalysed by 3-isopropylmalate/(R)-2-methylmalate dehydratase large subunit: RAK1035_0220; 3-isopropylmalate/(R)-2-methylmalate dehydratase small subunit: RAK1035_0221.
4. D-erythro-3-Methylmalate => 2-Oxobutanoate. 2-Oxobutanoate + CO2 + NADH + H+ <=> D-erythro-3-Methylmalate + NAD+ (R00994, EC 1.1.1.85). Catalysed by 3-isopropylmalate dehydrogenase: RAK1035_0224.

Further reactions:
* Links 2-Oxoglutarate + L-Phenylalanine and L-Glutamate + Phenylpyruvate. L-Phenylalanine + 2-Oxoglutarate <=> Phenylpyruvate + L-Glutamate (R00694, EC 2.6.1.1). Catalysed by aspartate aminotransferase: RAK1035_3410; aspartate aminotransferase: RAK1035_1706.
* Links 2-Oxoglutarate + L-Tyrosine and L-Glutamate + 3-(4-Hydroxyphenyl)pyruvate. L-Tyrosine + 2-Oxoglutarate <=> 3-(4-Hydroxyphenyl)pyruvate + L-Glutamate (R00734, EC 2.6.1.1). Catalysed by aspartate aminotransferase: RAK1035_3410; aspartate aminotransferase: RAK1035_1706.
* 2-Oxoglutarate => Succinyl-CoA. 2-Oxoglutarate + CoA + NAD+ <=> Succinyl-CoA + CO2 + NADH + H+ (R08549, EC 1.2.1.105). Catalysed by 2-oxoglutarate dehydrogenase E1 component: RAK1035_0669; dihydrolipoyl dehydrogenase: RAK1035_0666, RAK1035_3780; 2-oxoglutarate dehydrogenase E2 component (dihydrolipoamide succinyltransferase): RAK1035_0668.
* 2-Oxoadipate => Glutaryl-CoA. 2-Oxoadipate + CoA + NAD+ <=> Glutaryl-CoA + CO2 + NADH + H+ (R01933, EC 1.2.1.-). Catalysed by dihydrolipoyl dehydrogenase: RAK1035_0666, RAK1035_3780; 2-oxoglutarate dehydrogenase E2 component (dihydrolipoamide succinyltransferase): RAK1035_0668.
* Pyruvate => Acetyl-CoA. Pyruvate + CoA + NAD+ <=> Acetyl-CoA + CO2 + NADH + H+ (R00209, EC 1.2.1.104). Catalysed by pyruvate dehydrogenase E1 component subunit alpha: RAK1035_2330; pyruvate dehydrogenase E1 component subunit beta: RAK1035_2331; dihydrolipoyl dehydrogenase: RAK1035_0666, RAK1035_3780; pyruvate dehydrogenase E2 component (dihydrolipoyllysine-residue acetyltransferase): RAK1035_2332.
* 3-Methyl-2-oxobutanoic acid => 2-Methylpropanoyl-CoA. 3-Methyl-2-oxobutanoic acid + CoA + NAD+ <=> 2-Methylpropanoyl-CoA + CO2 + NADH + H+ (R01210, EC 1.2.1.25). Catalysed by dihydrolipoyl dehydrogenase: RAK1035_0666, RAK1035_3780.
* 2-Oxobutanoate <=> (S)-2-Aminobutanoate. (S)-2-Aminobutanoate + 2-Oxoglutarate <=> 2-Oxobutanoate + L-Glutamate (R10991, EC 2.6.1.42). Catalysed by branched-chain amino acid aminotransferase: RAK1035_0214, RAK1035_1032.
* (S)-3-Methyl-2-oxopentanoic acid => (S)-2-Methylbutanoyl-CoA. (S)-3-Methyl-2-oxopentanoic acid + CoA + NAD+ <=> (S)-2-Methylbutanoyl-CoA + CO2 + NADH + H+ (R03171, EC 1.2.1.25). Catalysed by dihydrolipoyl dehydrogenase: RAK1035_0666, RAK1035_3780.
* Oxaloacetate <=> L-Aspartate. L-Aspartate + 2-Oxoglutarate <=> Oxaloacetate + L-Glutamate (R00355, EC 2.6.1.1). Catalysed by aspartate aminotransferase: RAK1035_3410; aspartate aminotransferase: RAK1035_1706.
* alpha-Isopropylmalate => (2R,3S)-3-Isopropylmalate. (2R,3S)-3-Isopropylmalate <=> alpha-Isopropylmalate (R10170, EC 4.2.1.33). Catalysed by 3-isopropylmalate/(R)-2-methylmalate dehydratase large subunit: RAK1035_0220; 3-isopropylmalate/(R)-2-methylmalate dehydratase small subunit: RAK1035_0221.
* (2R,3S)-3-Isopropylmalate => 4-Methyl-2-oxopentanoate. (2R,3S)-3-Isopropylmalate + NAD+ <=> 4-Methyl-2-oxopentanoate + CO2 + NADH + H+ (R10052, EC 1.1.1.85). Catalysed by 3-isopropylmalate dehydrogenase: RAK1035_0224.
* 4-Methyl-2-oxopentanoate <=> L-Leucine. L-Leucine + 2-Oxoglutarate <=> 4-Methyl-2-oxopentanoate + L-Glutamate (R01090, EC 2.6.1.42). Catalysed by branched-chain amino acid aminotransferase: RAK1035_0214, RAK1035_1032.
* 4-Methyl-2-oxopentanoate => 3-Methylbutanoyl-CoA. 4-Methyl-2-oxopentanoate + CoA + NAD+ <=> 3-Methylbutanoyl-CoA + CO2 + NADH + H+ (R01651, EC 1.2.1.25). Catalysed by dihydrolipoyl dehydrogenase: RAK1035_0666, RAK1035_3780.
* L-Alanine <=> Pyruvate. L-Alanine + Glyoxylate <=> Pyruvate + Glycine (R00369, EC 2.6.1.44). Catalysed by alanine-glyoxylate transaminase / serine-glyoxylate transaminase / serine-pyruvate transaminase: RAK1035_0940, RAK1035_1251, RAK1035_2341, RAK1035_2561.
* 2-(2'-Methylthio)ethylmalic acid <=> 3-(2'-Methylthio)ethylmalic acid (R08620, EC 4.2.1.170). Catalysed by 3-isopropylmalate/(R)-2-methylmalate dehydratase large subunit: RAK1035_0220.
* Links 2-Oxo-5-methylthiopentanoic acid and Homomethionine. 2-Oxo-5-methylthiopentanoic acid + L-Amino acid <=> Homomethionine + 2-Oxo acid (R08622, EC 2.6.1.-). Catalysed by branched-chain amino acid aminotransferase: RAK1035_0214, RAK1035_1032.
* 2-(3'-Methylthio)propylmalic acid <=> 3-(3'-Methylthio)propylmalic acid (R08624, EC 4.2.1.170). Catalysed by 3-isopropylmalate/(R)-2-methylmalate dehydratase large subunit: RAK1035_0220.
* Links 2-Oxo-6-methylthiohexanoic acid and Dihomomethionine. 2-Oxo-6-methylthiohexanoic acid + L-Amino acid <=> Dihomomethionine + 2-Oxo acid (R08626, EC 2.6.1.-). Catalysed by branched-chain amino acid aminotransferase: RAK1035_0214, RAK1035_1032.
* 2-(4'-Methylthio)butylmalic acid <=> 3-(4'-Methylthio)butylmalic acid (R08628, EC 4.2.1.170). Catalysed by 3-isopropylmalate/(R)-2-methylmalate dehydratase large subunit: RAK1035_0220.
* 2-(5'-Methylthio)pentylmalic acid <=> 3-(5'-Methylthio)pentylmalic acid (R08634, EC 4.2.1.170). Catalysed by 3-isopropylmalate/(R)-2-methylmalate dehydratase large subunit: RAK1035_0220.
* 2-(6'-Methylthio)hexylmalic acid <=> 3-(6'-Methylthio)hexylmalic acid (R08641, EC 4.2.1.170). Catalysed by 3-isopropylmalate/(R)-2-methylmalate dehydratase large subunit: RAK1035_0220.
* 2-(7'-Methylthio)heptylmalic acid <=> 3-(7'-Methylthio)heptylmalic acid (R08645, EC 4.2.1.170). Catalysed by 3-isopropylmalate/(R)-2-methylmalate dehydratase large subunit: RAK1035_0220.

Modules complete in this genome:
* Valine/isoleucine biosynthesis, pyruvate => valine / 2-oxobutanoate => isoleucine (M00019)
* Ornithine biosynthesis, glutamate => ornithine (M00028)
* Ectoine biosynthesis, aspartate => ectoine (M00033)
* Citrate cycle, first carbon oxidation, oxaloacetate => 2-oxoglutarate (M00010)
* Citrate cycle, second carbon oxidation, 2-oxoglutarate => oxaloacetate (M00011)
* Leucine biosynthesis, 2-oxoisovalerate => 2-oxoisocaproate (M00432)
* Pyruvate oxidation, pyruvate => acetyl-CoA (M00307)
